One subsystem of Path2Models BMID000000141919, a genome-scale metabolic model of Ralstonia pickettii (strain 12J): 2 reactions and 4 genes.
The model assigns no subsystems; reactions are grouped by the KEGG pathway of their KEGG reaction, so a group may be only a fragment of its pathway. Arrows are two-way because the pipeline did not curate directions.

- diphosphate(3-) + AMP + 2-furoyl-CoA(4-) ⇌ CoA + ATP + 2-furoate in the intracellular. 2-Furoate:CoA ligase (AMP-forming) (EC 6.2.1.31), encoded by Rpic_2055. KEGG R02986.
- H2O + 2-furoyl-CoA(4-) + an oxidized electron acceptor ⇌ H(+) + AH2 + 5-hydroxy-2-furoyl-CoA(5-) in the intracellular. 2-Furoyl-CoA:(acceptor) 5-oxidoreductase (hydroxylating) (EC 1.3.99.8), encoded by Rpic_2052 or Rpic_2053 or Rpic_2054. KEGG R02987.

Genes: Rpic_2055, Rpic_2052, Rpic_2053, Rpic_2054

Subsystem: Furfural degradation